# Metabolic pathways - Dermacentor albipictus (winter tick) (part 9 of 10)
KEGG pathway dalb01100
Organism: Dermacentor albipictus (winter tick) (Eukaryotes > Animals > other Arthropods > Chelicerates)
The steps and any description are KEGG's general ones. This genome's genes are matched to them by orthology.

[Further reactions]
- Glutathione disulfide <=> Glutathione. 2 Glutathione + ROOH <=> Glutathione disulfide + H2O + ROH (R12578, EC 1.11.1.27). Catalysed by peroxiredoxin 6: 135915885, 135915900.
- Paragloboside <=> nLc5Cer. UDP-N-acetyl-D-glucosamine + Paragloboside <=> UDP + nLc5Cer (R05975, EC 2.4.1.149). Catalysed by beta-1,3-N-acetylglucosaminyltransferase 3: 135912089, 135912208.
- nLc5Cer <=> nLc6Cer. UDP-D-galactose + nLc5Cer <=> UDP + nLc6Cer (R06033, EC 2.4.1.-). Catalysed by beta-1,4-galactosyltransferase 3: 135898174.
- Paragloboside <=> IV4Gala-nLc4-Cer. UDP-D-galactose + Paragloboside <=> UDP + IV4Gala-nLc4-Cer (R11375, EC 2.4.1.228). Catalysed by lactosylceramide 4-alpha-galactosyltransferase: 135897495, 135905182, 135907279, 135907295, 135907311, 135908304, 135908325, 135913557, 135915457, 135915524, 135919692, 135920766, 139046642, 139054587, 139055556, 139059320.
- Dolichyl diphosphate <=> Dolichyl phosphate. Dolichyl diphosphate + H2O <=> Dolichyl phosphate + Orthophosphate (R01004, EC 3.6.1.43). Catalysed by dolichyldiphosphatase: 135906053.
- Peptide <=> L-Proline. Peptide + H2O <=> L-Proline + Peptide (R00135, EC 3.4.11.5). Catalysed by cytosol aminopeptidase: 135907296.
- Pyridoxal <=> Pyridoxal phosphate. Pyridoxal phosphate + H2O <=> Pyridoxal + Orthophosphate (R00173, EC 3.1.3.74). Catalysed by pyridoxal phosphate phosphatase PHOSPHO2: 135901770.
- 4-Hydroxy-2-oxoglutarate <=> Glyoxylate. 4-Hydroxy-2-oxoglutarate <=> Pyruvate + Glyoxylate (R00470, EC 4.1.3.16). Catalysed by 4-hydroxy-2-oxoglutarate aldolase: 135911272.
- L-Asparagine <=> L-Aspartate. L-Asparagine + H2O <=> L-Aspartate + Ammonia (R00485, EC 3.5.1.1). Catalysed by L-asparaginase / beta-aspartyl-peptidase: 139048167.
- IDP <=> IMP. IDP + H2O <=> IMP + Orthophosphate (R00961, EC 3.6.1.6, 3.6.1.64). Catalysed by soluble calcium-activated nucleotidase 1: 139049044; U8 snoRNA-decapping enzyme: 135918040.
- ITP <=> IMP. ITP + H2O <=> IMP + Diphosphate (R00720, EC 3.6.1.66). Catalysed by XTP/dITP diphosphohydrolase: 135912160.
- ITP <=> IDP. ATP + IDP <=> ADP + ITP (R00722, EC 2.7.4.6). Catalysed by nucleoside-diphosphate kinase: 135898127, nmdyn-D7, 135918310, nmdyn-D6.
- Ethanol <=> Acetaldehyde. Ethanol + NADP+ <=> Acetaldehyde + NADPH + H+ (R00746, EC 1.1.1.2). Catalysed by alcohol dehydrogenase (NADP+): 135918016.
- Ethanol <=> Acetaldehyde. Ethanol + NAD+ <=> Acetaldehyde + NADH + H+ (R00754, EC 1.1.1.1). Catalysed by S-(hydroxymethyl)glutathione dehydrogenase / alcohol dehydrogenase: Fdh, 135906471.
- D-Sorbitol <=> D-Fructose. D-Sorbitol + NAD+ <=> D-Fructose + NADH + H+ (R00875, EC 1.1.1.14). Catalysed by L-iditol 2-dehydrogenase: 139061067.
- Dolichyl phosphate D-mannose <=> GDP-mannose + Dolichyl phosphate. GDP-mannose + Dolichyl phosphate <=> GDP + Dolichyl phosphate D-mannose (R01009, EC 2.4.1.83). Catalysed by dolichol-phosphate mannosyltransferase: Dpm1 (135896087); dolichol-phosphate mannosyltransferase subunit 3: Dpm3 (139060816).
- D-Ribose <=> D-Ribose 5-phosphate. ATP + D-Ribose <=> ADP + D-Ribose 5-phosphate (R01051, EC 2.7.1.15). Catalysed by ribokinase: 139050400.
- ADP-ribose <=> D-Ribose 5-phosphate. ADP-ribose + H2O <=> AMP + D-Ribose 5-phosphate (R01054, EC 3.6.1.13, 3.6.1.53). Catalysed by manganese-dependent ADP-ribose/CDP-alcohol diphosphatase: 135921782; ADP-ribose diphosphatase / 8-oxo-dGDP phosphatase / ADP-D-ribose pyrophosphorylase: 135910523; ADP-ribose diphosphatase: 135897045.
- Histamine <=> L-Histidine. L-Histidine <=> Histamine + CO2 (R01167, EC 4.1.1.22). Catalysed by histidine decarboxylase: Hdc (135899581).
- 2-Oxosuccinamate <=> Oxaloacetate. 2-Oxosuccinamate + H2O <=> Oxaloacetate + Ammonia (R00348, EC 3.5.1.3). Catalysed by omega-amidase: 135914252.
- Acyl-[acyl-carrier protein] <=> trans-2,3-Dehydroacyl-[acyl-carrier protein]. Acyl-[acyl-carrier protein] + NADP+ <=> trans-2,3-Dehydroacyl-[acyl-carrier protein] + NADPH + H+ (R01404, EC 1.3.1.-). Catalysed by fatty acid synthase, animal type: 135901498, 135909727, 135910184, 135910185, 135910195, 135916602, 135916603, 135920126, 135921635, FASN1, 139048833, 139048843, 139049280, 139049284, 139049287, 139055911; mitochondrial enoyl-[acyl-carrier protein] reductase / trans-2-enoyl-CoA reductase: 139060065, 139060066.
- D-Xylose <=> D-Xylonolactone. D-Xylose + NADP+ <=> D-Xylonolactone + NADPH + H+ (R01430, EC 1.1.1.179). Catalysed by dihydrodiol dehydrogenase / D-xylose 1-dehydrogenase (NADP): 135913584, 135914028.
- D-Xylose <=> Xylitol. Xylitol + NADP+ <=> D-Xylose + NADPH + H+ (R01431, EC 1.1.1.21). Catalysed by aldehyde reductase: 135898362, 135903979, 135918351, 139059329.
- Cob(I)alamin <=> Cobamide coenzyme. ATP + Cob(I)alamin <=> Triphosphate + Cobamide coenzyme (R01492, EC 2.5.1.17). Catalysed by cob(I)alamin adenosyltransferase: 135908963.
- Deoxycytidine <=> dCMP. dCMP + H2O <=> Deoxycytidine + Orthophosphate (R01664, EC 3.1.3.5, 3.1.3.89). Catalysed by 5'-nucleotidase: 135903000, Nt5b; 5'-deoxynucleotidase: 135905923; 5'-nucleotidase: 135899135, 135905456, 135905482, 135911276, 135911302, 135911305, 135912382, 135914802, 135921167, 135921169.
- Butanoic acid <=> Butanoyl-CoA. ATP + Butanoic acid + CoA <=> AMP + Diphosphate + Butanoyl-CoA (R01176, EC 6.2.1.2). Catalysed by medium-chain acyl-CoA synthetase: 135912920.
- Pyridoxal <=> Pyridoxamine. Pyridoxamine + H2O + Oxygen <=> Pyridoxal + Ammonia + Hydrogen peroxide (R01710, EC 1.4.3.5). Catalysed by pyridoxamine 5'-phosphate oxidase: 135915021.
- Pyridoxal <=> Pyridoxine. Pyridoxine + Oxygen <=> Pyridoxal + Hydrogen peroxide (R01711, EC 1.4.3.5). Catalysed by pyridoxamine 5'-phosphate oxidase: 135915021.
- (R)-S-Lactoylglutathione <=> (R)-Lactate. (R)-S-Lactoylglutathione + H2O <=> Glutathione + (R)-Lactate (R01736, EC 3.1.2.6). Catalysed by hydroxyacylglutathione hydrolase: tzn (139048901).
- D-Sorbitol <=> alpha-D-Glucose. D-Sorbitol + NADP+ <=> alpha-D-Glucose + NADPH + H+ (R01787, EC 1.1.1.21). Catalysed by aldehyde reductase: 135898362, 135903979, 135918351, 139059329.
- Sedoheptulose <=> Sedoheptulose 7-phosphate. ATP + Sedoheptulose <=> ADP + Sedoheptulose 7-phosphate (R01844, EC 2.7.1.14). Catalysed by sedoheptulokinase: 139055847.
- D-Glucosamine <=> D-Glucosamine 6-phosphate. ATP + D-Glucosamine <=> ADP + D-Glucosamine 6-phosphate (R01961, EC 2.7.1.1). Catalysed by hexokinase: Hex-A.
- Imidazole-4-acetaldehyde <=> Imidazole-4-acetate. Imidazole-4-acetaldehyde + NAD+ + H2O <=> Imidazole-4-acetate + NADH + H+ (R04065, EC 1.2.1.3). Catalysed by aldehyde dehydrogenase (NAD+): 135898851, 135902225, 135913115, 139052995, 139054598; aldehyde dehydrogenase family 9 member A1: 135917001; aldehyde dehydrogenase family 7 member A1: Aldh7A1.
- N-Methylhistamine <=> Methylimidazole acetaldehyde. N-Methylhistamine + H2O + Oxygen <=> Methylimidazole acetaldehyde + Ammonia + Hydrogen peroxide (R04674, EC 1.4.3.4). Catalysed by monoamine oxidase: 135913624, 135914670.
- Methylimidazole acetaldehyde <=> Methylimidazoleacetic acid. Methylimidazole acetaldehyde + NAD+ + H2O <=> Methylimidazoleacetic acid + NADH + H+ (R04996, EC 1.2.1.5). Catalysed by aldehyde dehydrogenase (NAD(P)+): Aldh-III.
- 5alpha-Pregnane-3,20-dione <=> Progesterone. 5alpha-Pregnane-3,20-dione + NADP+ <=> Progesterone + NADPH + H+ (R02208, EC 1.3.1.22). Catalysed by 3-oxo-5-alpha-steroid 4-dehydrogenase 3 / polyprenol reductase: 135899334.
- Arachidonate <=> Phosphatidylcholine. Phosphatidylcholine + H2O <=> 1-Acyl-sn-glycero-3-phosphocholine + Arachidonate (R01317, EC 3.1.1.4). Catalysed by secretory phospholipase A2: 135898455, 135899338, 135902196, 135902197, 135902198, 135902199, 135902201, 135903521, 135914220, 135919215, 139046792, 139047532, 139048066; calcium-independent phospholipase A2: iPLA2-VIA.
- Arachidonate <=> 14,15-EET. Arachidonate + Oxygen + NADPH + H+ <=> 14,15-EET + NADP+ + H2O (R07048, EC 1.14.14.1). Catalysed by cytochrome P450 family 2 subfamily B: 135909661; cytochrome P450 family 2 subfamily C: 135903462, 135919519; cytochrome P450 family 2 subfamily J: 135902958, 135903502, 135903892, 135907117, 135907520, 135916221, 135916345, 135916346, 135916847, 135919254, 139047760; cytochrome P450 family 2 subfamily C8: 135903504.
- Arachidonate <=> 11,12-EET. Arachidonate + Oxygen + NADPH + H+ <=> 11,12-EET + NADP+ + H2O (R07050, EC 1.14.14.1). Catalysed by cytochrome P450 family 2 subfamily B: 135909661; cytochrome P450 family 2 subfamily C: 135903462, 135919519; cytochrome P450 family 2 subfamily J: 135902958, 135903502, 135903892, 135907117, 135907520, 135916221, 135916345, 135916346, 135916847, 135919254, 139047760; cytochrome P450 family 2 subfamily C8: 135903504.
- Arachidonate <=> 8,9-EET. Arachidonate + Oxygen + NADPH + H+ <=> 8,9-EET + NADP+ + H2O (R07051, EC 1.14.14.1). Catalysed by cytochrome P450 family 2 subfamily B: 135909661; cytochrome P450 family 2 subfamily C: 135903462, 135919519; cytochrome P450 family 2 subfamily J: 135902958, 135903502, 135903892, 135907117, 135907520, 135916221, 135916345, 135916346, 135916847, 135919254, 139047760.
- Arachidonate <=> 5,6-EET. Arachidonate + Oxygen + NADPH + H+ <=> 5,6-EET + NADP+ + H2O (R07052, EC 1.14.14.1). Catalysed by cytochrome P450 family 2 subfamily B: 135909661; cytochrome P450 family 2 subfamily C: 135903462, 135919519; cytochrome P450 family 2 subfamily J: 135902958, 135903502, 135903892, 135907117, 135907520, 135916221, 135916345, 135916346, 135916847, 135919254, 139047760.
- Thromboxane A2 <=> Prostaglandin H2. Prostaglandin H2 <=> Thromboxane A2 (R02268, EC 5.3.99.5). Catalysed by thromboxane-A synthase: 135899044, 135904921, 135910773, 135911356, 135914549, 135917077, 135921184, 135921185, 135921187, 139046722, 139048437, 139048807, 139060313.
- Nicotinamide-beta-riboside <=> Nicotinamide. Nicotinamide-beta-riboside + Orthophosphate <=> Nicotinamide + alpha-D-Ribose 1-phosphate (R02294, EC 2.4.2.1). Catalysed by purine-nucleoside phosphorylase: 135915998.
- Nicotinamide-beta-riboside <=> Nicotinamide D-ribonucleotide. Nicotinamide D-ribonucleotide + H2O <=> Nicotinamide-beta-riboside + Orthophosphate (R02323, EC 3.1.3.5). Catalysed by 5'-nucleotidase: 135903000, Nt5b; 5'-nucleotidase: 135899135, 135905456, 135905482, 135911276, 135911302, 135911305, 135912382, 135914802, 135921167, 135921169.
- Nicotinamide D-ribonucleotide <=> NAD+. NAD+ + H2O <=> AMP + Nicotinamide D-ribonucleotide (R00103, EC 3.6.1.9). Catalysed by ectonucleotide pyrophosphatase/phosphodiesterase family member 1/3: 139060760.
- Nicotinamide D-ribonucleotide <=> NAD+. ATP + Nicotinamide D-ribonucleotide <=> Diphosphate + NAD+ (R00137, EC 2.7.7.1, 2.7.7.18). Catalysed by nicotinamide mononucleotide adenylyltransferase: Nmnat.
- Nicotinamide D-ribonucleotide <=> Nicotinamide. Nicotinamide D-ribonucleotide + Diphosphate <=> Nicotinamide + 5-Phospho-alpha-D-ribose 1-diphosphate (R01271, EC 2.4.2.12). Catalysed by nicotinamide phosphoribosyltransferase: 135902364.
- Nicotinamide-beta-riboside <=> Nicotinamide D-ribonucleotide. ATP + Nicotinamide-beta-riboside <=> ADP + Nicotinamide D-ribonucleotide (R02324, EC 2.7.1.22). Catalysed by nicotinamide/nicotinate riboside kinase: 135904357.
- Bilirubin <=> Biliverdin. Bilirubin + NAD+ <=> Biliverdin + NADH + H+ (R02391, EC 1.3.1.24). Catalysed by biliverdin reductase / flavin reductase: 135917222.
- Bilirubin <=> Biliverdin. Bilirubin + NADP+ <=> Biliverdin + NADPH + H+ (R02393, EC 1.3.1.24). Catalysed by biliverdin reductase / flavin reductase: 135917222.
- Cysteamine <=> Hypotaurine. Cysteamine + Oxygen <=> Hypotaurine (R02467, EC 1.13.11.19). Catalysed by cysteamine dioxygenase: 135898485.
- Deoxycytidine <=> Deoxyuridine. Deoxycytidine + H2O <=> Deoxyuridine + Ammonia (R02485, EC 3.5.4.5). Catalysed by cytidine deaminase: 135904563.
- Deoxyuridine <=> dUMP. ATP + Deoxyuridine <=> ADP + dUMP (R02099, EC 2.7.1.21). Catalysed by thymidine kinase: 135921889, dnk.
- Deoxyuridine <=> dUMP. dUMP + H2O <=> Deoxyuridine + Orthophosphate (R02102, EC 3.1.3.5, 3.1.3.89). Catalysed by 5'-nucleotidase: 135903000, Nt5b; 5'-deoxynucleotidase: 135905923; 5'-nucleotidase: 135899135, 135905456, 135905482, 135911276, 135911302, 135911305, 135912382, 135914802, 135921167, 135921169.
- Deoxyuridine <=> Uracil. Deoxyuridine + Orthophosphate <=> Uracil + 2-Deoxy-D-ribose 1-phosphate (R02484, EC 2.4.2.3, 2.4.2.1). Catalysed by uridine phosphorylase: 135903827, 135908616, 139048908; purine-nucleoside phosphorylase: 135915998.
- Cinnamoyl-CoA <=> trans-Cinnamate. ATP + trans-Cinnamate + CoA <=> AMP + Diphosphate + Cinnamoyl-CoA (R02255, EC 6.2.1.12). Catalysed by 4-coumarate--CoA ligase: 135896833, 135896837, 135897104, 135898274, 135899978, 135900306, 135902274, 135902406, 135903777, 135903826, 135905166, 135905175, 135905177, 135905185, 135905217, 135905880, 135906651, 135907763, 135907765, 135907868, 135907874, 135911462, 135913847, 135913854, 135915651, 135916549, 135917051, 135917058, 135917065, 135917144, 135917569, 135918042, 135918556, 135920015, 135920024, 135920025, 135920067, 135920567, 135920568, 135920576, 135920581, 135920583, 135921947, 139047868, 139048086, 139050375, 139052058, 139059253, 139059254, 139059255.
- (R)-Lactaldehyde <=> Methylglyoxal. (R)-Lactaldehyde + NAD+ <=> Methylglyoxal + NADH + H+ (R02527, EC 1.1.1.79). Catalysed by glyoxylate/hydroxypyruvate reductase: 135906201, 135920475, 139047787.
- (R)-S-Lactoylglutathione <=> Methylglyoxal. (R)-S-Lactoylglutathione <=> Glutathione + Methylglyoxal (R02530, EC 4.4.1.5). Catalysed by lactoylglutathione lyase: Glo1 (135917467).
- Prostaglandin F2alpha <=> Prostaglandin E2. Prostaglandin F2alpha + NADP+ <=> Prostaglandin E2 + NADPH + H+ (R02581, EC 1.1.1.184, 1.1.1.189). Catalysed by carbonyl reductase 1: 135900296, 135900299, 135900338.
- Prostaglandin E2 <=> Prostaglandin H2. Prostaglandin H2 <=> Prostaglandin E2 (R02265, EC 5.3.99.3). Catalysed by microsomal prostaglandin-E synthase 2: Su(P) (139060118); cytosolic prostaglandin-E synthase: 135920910.
- N-Trimethyl-2-aminoethylphosphonate <=> CMP-N-trimethyl-2-aminoethylphosphonate. CTP + N-Trimethyl-2-aminoethylphosphonate <=> Diphosphate + CMP-N-trimethyl-2-aminoethylphosphonate (R02590, EC 2.7.7.15). Catalysed by choline-phosphate cytidylyltransferase: 135918171.
- CMP-N-trimethyl-2-aminoethylphosphonate <=> Diacylglyceryl-N-trimethyl-2-aminoethylphosphonate. CMP-N-trimethyl-2-aminoethylphosphonate + 1,2-Diacyl-sn-glycerol <=> CMP + Diacylglyceryl-N-trimethyl-2-aminoethylphosphonate (R04922, EC 2.7.8.2). Catalysed by choline/ethanolamine phosphotransferase: bbc, 135902528.
- beta-D-Fructose 2,6-bisphosphate <=> beta-D-Fructose 6-phosphate. beta-D-Fructose 2,6-bisphosphate + H2O <=> beta-D-Fructose 6-phosphate + Orthophosphate (R02731, EC 3.1.3.46). Catalysed by fructose-2,6-bisphosphatase: 135907337.
- beta-D-Fructose 6-phosphate <=> alpha-D-Glucose 6-phosphate. alpha-D-Glucose 6-phosphate <=> beta-D-Fructose 6-phosphate (R02740, EC 5.3.1.9). Catalysed by glucose-6-phosphate isomerase: Pgi.
- 2-Deoxy-D-ribose 1-phosphate <=> 2-Deoxy-D-ribose 5-phosphate (R02749, EC 5.4.2.7). Catalysed by phosphoglucomutase / phosphopentomutase: Pgm2a.
- 2-Deoxy-D-ribose 5-phosphate <=> D-Glyceraldehyde 3-phosphate. 2-Deoxy-D-ribose 5-phosphate <=> D-Glyceraldehyde 3-phosphate + Acetaldehyde (R01066, EC 4.1.2.4). Catalysed by deoxyribose-phosphate aldolase: 135911489, 139050496.
- 2-Deoxy-D-ribose 5-phosphate <=> Deoxyribose. 2-Deoxy-D-ribose 5-phosphate + ADP <=> Deoxyribose + ATP (R02750, EC 2.7.1.15). Catalysed by ribokinase: 139050400.
- 3-Oxoacyl-[acyl-carrier protein] <=> (3R)-3-Hydroxyacyl-[acyl-carrier protein]. (3R)-3-Hydroxyacyl-[acyl-carrier protein] + NADP+ <=> 3-Oxoacyl-[acyl-carrier protein] + NADPH + H+ (R02767, EC 1.1.1.-). Catalysed by carbonyl reductase 4 / 3-oxoacyl-[acyl-carrier protein] reductase beta subunit: 135907796.
- (3R)-3-Hydroxyacyl-[acyl-carrier protein] <=> trans-2,3-Dehydroacyl-[acyl-carrier protein]. (3R)-3-Hydroxyacyl-[acyl-carrier protein] <=> trans-2,3-Dehydroacyl-[acyl-carrier protein] + H2O (R10208, EC 4.2.1.-). Catalysed by 3-hydroxyacyl-thioester dehydratase, animal type: 139047701.
- XTP <=> Xanthosine 5'-phosphate. XTP + H2O <=> Xanthosine 5'-phosphate + Diphosphate (R02720, EC 3.6.1.66). Catalysed by XTP/dITP diphosphohydrolase: 135912160.
- 5-Hydroxyindoleacetaldehyde <=> Serotonin. Serotonin + H2O + Oxygen <=> 5-Hydroxyindoleacetaldehyde + Ammonia + Hydrogen peroxide (R02908, EC 1.4.3.4). Catalysed by monoamine oxidase: 135913624, 135914670.
- Pantetheine <=> Pantetheine 4'-phosphate. ATP + Pantetheine <=> ADP + Pantetheine 4'-phosphate (R02971, EC 2.7.1.33). Catalysed by type II pantothenate kinase: fbl.
- Pantetheine <=> Pantothenate. Pantetheine + H2O <=> Pantothenate + Cysteamine (R02973, EC 3.5.1.92). Catalysed by pantetheine hydrolase: 135918760.
- Leukotriene B4 <=> Leukotriene A4. Leukotriene A4 + H2O <=> Leukotriene B4 (R03057, EC 3.3.2.6). Catalysed by leukotriene-A4 hydrolase: 139060734.
- Leukotriene A4 <=> 5(S)-HPETE. 5(S)-HPETE <=> Leukotriene A4 + H2O (R03058, EC 1.13.11.34). Catalysed by arachidonate 5-lipoxygenase: 135895998.
- 5(S)-HPETE <=> Arachidonate. Arachidonate + Oxygen <=> 5(S)-HPETE (R01595, EC 1.13.11.34). Catalysed by arachidonate 5-lipoxygenase: 135895998.
- 5(S)-HPETE <=> 5(S)-HETE. 2 Glutathione + 5(S)-HPETE <=> Glutathione disulfide + 5(S)-HETE + H2O (R07034, EC 1.11.1.12). Catalysed by phospholipid-hydroperoxide glutathione peroxidase: Gtpx.
- 4-Trimethylammoniobutanal <=> 4-Trimethylammoniobutanoate. 4-Trimethylammoniobutanal + NAD+ + H2O <=> 4-Trimethylammoniobutanoate + NADH + H+ (R03283, EC 1.2.1.3, 1.2.1.47). Catalysed by aldehyde dehydrogenase (NAD+): 135898851, 135902225, 135913115, 139052995, 139054598; aldehyde dehydrogenase family 9 member A1: 135917001; aldehyde dehydrogenase family 7 member A1: Aldh7A1.
- 4-Trimethylammoniobutanoate <=> Carnitine. 4-Trimethylammoniobutanoate + 2-Oxoglutarate + Oxygen <=> Carnitine + Succinate + CO2 (R02397, EC 1.14.11.1). Catalysed by gamma-butyrobetaine dioxygenase: 135919131, 139059248.
- Pseudouridine <=> Pseudouridine 5'-phosphate. ATP + Pseudouridine <=> ADP + Pseudouridine 5'-phosphate (R03315, EC 2.7.1.83). Catalysed by pseudouridylate synthase / pseudouridine kinase: 135900526.
- Protein lysine <=> Procollagen 5-hydroxy-L-lysine. Protein lysine + 2-Oxoglutarate + Oxygen <=> Procollagen 5-hydroxy-L-lysine + Succinate + CO2 (R03376, EC 1.14.11.4). Catalysed by procollagen-lysine,2-oxoglutarate 5-dioxygenase, invertebrate: Plod (135919311).
- Procollagen 5-hydroxy-L-lysine <=> 5-(D-Galactosyloxy)-L-lysine-procollagen. UDP-alpha-D-galactose + Procollagen 5-hydroxy-L-lysine <=> UDP + 5-(D-Galactosyloxy)-L-lysine-procollagen (R03380, EC 2.4.1.50). Catalysed by collagen beta-1,O-galactosyltransferase: 135911998.
- L-Hydroxylysine <=> 5-Phosphooxy-L-lysine. GTP + L-Hydroxylysine <=> GDP + 5-Phosphooxy-L-lysine (R03378, EC 2.7.1.81). Catalysed by hydroxylysine kinase: 139059839.
- 1-(1-Alkenyl)-sn-glycero-3-phosphoethanolamine <=> sn-Glycero-3-phosphoethanolamine. 1-(1-Alkenyl)-sn-glycero-3-phosphoethanolamine + H2O <=> Aldehyde + sn-Glycero-3-phosphoethanolamine (R03415, EC 3.3.2.2). Catalysed by alkenylglycerophosphocholine hydrolase: 135902120.
- 1D-myo-Inositol 3,4,5,6-tetrakisphosphate <=> 1D-myo-Inositol 1,3,4,5,6-pentakisphosphate. ATP + 1D-myo-Inositol 3,4,5,6-tetrakisphosphate <=> ADP + 1D-myo-Inositol 1,3,4,5,6-pentakisphosphate (R03479, EC 2.7.1.134). Catalysed by inositol-1,3,4-trisphosphate 5/6-kinase / inositol-tetrakisphosphate 1-kinase: 135920314.
- Phylloquinone <=> Vitamin K1 epoxide. Phylloquinone + Oxidized dithiothreitol + H2O <=> Vitamin K1 epoxide + Dithiothreitol (R03511, EC 1.17.4.4). Catalysed by vitamin-K-epoxide reductase (warfarin-sensitive): Vkor (135900709).
- Vitamin K1 epoxide <=> Phylloquinol. Gla protein + Vitamin K1 epoxide + H2O <=> Gla protein precursor + Phylloquinol + CO2 + Oxygen (R05144, EC 4.1.1.90). Catalysed by vitamin K-dependent gamma-carboxylase: GC (135909398).
- 2-Hydroxyglutarate <=> 2-Oxoglutarate. 2-Hydroxyglutarate + FAD <=> 2-Oxoglutarate + FADH2 (R03534, EC 1.1.99.2). Catalysed by 2-hydroxyglutarate dehydrogenase: L2HGDH (139047725).
- Carbamate <=> Carbamoyl phosphate. ATP + Carbamate <=> ADP + Carbamoyl phosphate (R01395, EC 6.3.5.5). Catalysed by carbamoyl-phosphate synthase / aspartate carbamoyltransferase / dihydroorotase: r.
- L-Selenocysteine <=> L-Alanine + Hydrogen selenide. L-Selenocysteine + Reduced acceptor <=> Hydrogen selenide + L-Alanine + Acceptor (R03599, EC 4.4.1.16). Catalysed by selenocysteine lyase: 135904556.
- Hydrogen selenide <=> Selenophosphoric acid. ATP + Hydrogen selenide + H2O <=> AMP + Selenophosphoric acid + Orthophosphate (R03595, EC 2.7.9.3). Catalysed by selenide, water dikinase: 135912747, Sps1 (135921056).
- Selenophosphoric acid <=> L-Selenocysteinyl-tRNA(Sec). O-Phosphoseryl-tRNA(Sec) + Selenophosphoric acid + H2O <=> L-Selenocysteinyl-tRNA(Sec) + 2 Orthophosphate (R08224, EC 2.9.1.2). Catalysed by O-phospho-L-seryl-tRNASec:L-selenocysteinyl-tRNA synthase: SecS (135905674).
- Linoleate <=> Phosphatidylcholine. Phosphatidylcholine + H2O <=> 1-Acyl-sn-glycero-3-phosphocholine + Linoleate (R07064, EC 3.1.1.4). Catalysed by secretory phospholipase A2: 135898455, 135899338, 135902196, 135902197, 135902198, 135902199, 135902201, 135903521, 135914220, 135919215, 139046792, 139047532, 139048066; calcium-independent phospholipase A2: iPLA2-VIA.
- Glutaminyl-tRNA <=> L-Glutamine. ATP + L-Glutamine + tRNA(Gln) <=> AMP + Diphosphate + Glutaminyl-tRNA (R03652, EC 6.1.1.18). Catalysed by glutaminyl-tRNA synthetase: GlnRS (135921982).
- 2-Dehydro-3-deoxy-L-fuconate <=> L-Fuconate. L-Fuconate <=> 2-Dehydro-3-deoxy-L-fuconate + H2O (R03688, EC 4.2.1.68). Catalysed by L-fuconate dehydratase: 135918663.
- Aminoacetone <=> Methylglyoxal. Aminoacetone + H2O + Oxygen <=> Methylglyoxal + Ammonia + Hydrogen peroxide (R02529, EC 1.4.3.4). Catalysed by monoamine oxidase: 135913624, 135914670.
- Tryparedoxin <=> Tryparedoxin disulfide. 2'-Deoxyribonucleoside diphosphate + Tryparedoxin disulfide + H2O <=> Ribonucleoside diphosphate + Tryparedoxin (R08363, EC 1.17.4.1). Catalysed by ribonucleoside-diphosphate reductase subunit M1: RnrL; ribonucleoside-diphosphate reductase subunit M2: RnrS.
- Protein lysine <=> Protein N6-methyl-L-lysine. Protein lysine + S-Adenosyl-L-methionine <=> Protein N6-methyl-L-lysine + S-Adenosyl-L-homocysteine (R03875, EC 2.1.1.354, 2.1.1.355, 2.1.1.356, 2.1.1.357, 2.1.1.360, 2.1.1.361, 2.1.1.367, 2.1.1.60). Catalysed by [histone H3]-lysine9 N-methyltransferase (ecotropic virus integration site 1 protein): 135898558; [histone H3]-lysine9 N-trimethyltransferase SUV39H: 135914241; [histone H3]-lysine9 N-trimethyltransferase EHMT: G9a (139053255); [histone H3]-lysine36 N-dimethyltransferase NSD2: NSD (135907889); [histone H3]-lysine4/36 N-trimethyltransferase SMYD: 135909426, 139048110; [histone H3]-lysine79 N-trimethyltransferase: gpp (139050080); [histone H4]-lysine20 N-methyltransferase SETD8: Set8 (135918910); [histone H3]-lysine27 N-trimethyltransferase EZH2: E(z) (135897279); [histone H3]-lysine36 N-dimethyltransferase SETMAR: 135913101, 139057724; calmodulin-lysine N-methyltransferase: 135898528; [histone H3]-lysine4 N-trimethyltransferase PRDM7/9: 135907630, 135915829, 135915830, 139048759, 139048760.
- Protein N6-methyl-L-lysine <=> Protein N6,N6-dimethyl-L-lysine. S-Adenosyl-L-methionine + Protein N6-methyl-L-lysine <=> S-Adenosyl-L-homocysteine + Protein N6,N6-dimethyl-L-lysine (R04866, EC 2.1.1.354, 2.1.1.355, 2.1.1.356, 2.1.1.357, 2.1.1.360, 2.1.1.362, 2.1.1.60). Catalysed by [histone H3]-lysine9 N-trimethyltransferase SUV39H: 135914241; [histone H3]-lysine9 N-trimethyltransferase EHMT: G9a; [histone H3]-lysine36 N-dimethyltransferase NSD2: NSD; [histone H3]-lysine4/36 N-trimethyltransferase SMYD: 135909426, 139048110; [histone H3]-lysine79 N-trimethyltransferase: gpp; [histone H4]-N-methyl-L-lysine20 N-methyltransferase: Hmt4-20 (135916885); [histone H3]-lysine27 N-trimethyltransferase EZH2: E(z); [histone H3]-lysine36 N-dimethyltransferase SETMAR: 135913101, 139057724; calmodulin-lysine N-methyltransferase: 135898528; [histone H3]-lysine4 N-trimethyltransferase PRDM7/9: 135907630, 135915829, 135915830, 139048759, 139048760.
- Protein N6,N6-dimethyl-L-lysine <=> Protein N6,N6,N6-trimethyl-L-lysine. S-Adenosyl-L-methionine + Protein N6,N6-dimethyl-L-lysine <=> S-Adenosyl-L-homocysteine + Protein N6,N6,N6-trimethyl-L-lysine (R04867, EC 2.1.1.354, 2.1.1.355, 2.1.1.356, 2.1.1.360, 2.1.1.366, 2.1.1.60). Catalysed by [histone H3]-lysine9 N-trimethyltransferase SUV39H: 135914241; [histone H3]-lysine9 N-trimethyltransferase EHMT: G9a; [histone H3]-N6,N6-dimethyl-lysine9 N-methyltransferase: egg (135898925); [histone H3]-lysine36 N-dimethyltransferase NSD2: NSD; [histone H3]-lysine4/36 N-trimethyltransferase SMYD: 135909426, 139048110; [histone H3]-lysine79 N-trimethyltransferase: gpp; [histone H3]-lysine27 N-trimethyltransferase EZH2: E(z); calmodulin-lysine N-methyltransferase: 135898528; [histone H3]-lysine4 N-trimethyltransferase PRDM7/9: 135907630, 135915829, 135915830, 139048759, 139048760.
- Glutaminyl-tRNA <=> L-Glutamyl-tRNA(Gln). Glutaminyl-tRNA + L-Glutamate + Orthophosphate + ADP <=> L-Glutamyl-tRNA(Gln) + L-Glutamine + ATP + H2O (R03905, EC 6.3.5.7). Catalysed by aspartyl-tRNA(Asn)/glutamyl-tRNA(Gln) amidotransferase subunit A: GatA (135909992); aspartyl-tRNA(Asn)/glutamyl-tRNA(Gln) amidotransferase subunit B: GatB (135902887).
- 3-Hydroxyisovaleryl-CoA <=> 3-Methylcrotonyl-CoA. 3-Hydroxyisovaleryl-CoA <=> 3-Methylcrotonyl-CoA + H2O (R04137, EC 4.2.1.17). Catalysed by enoyl-CoA hydratase: 135921891; enoyl-CoA hydratase / long-chain 3-hydroxyacyl-CoA dehydrogenase: Mtpalpha.
- 2-Acyl-1-alkyl-sn-glycero-3-phosphate <=> 1-Alkyl-2-acylglycerol. 2-Acyl-1-alkyl-sn-glycero-3-phosphate + H2O <=> 1-Alkyl-2-acylglycerol + Orthophosphate (R04162, EC 3.1.3.4). Catalysed by phospholipid phosphatase: 135896315, 135916180, 135917290.
- Globoside <=> alpha-D-Galactosyl-(1->4)-beta-D-galactosyl-(1->4)-beta-D-glucosyl-(1<->1)-ceramide. alpha-D-Galactosyl-(1->4)-beta-D-galactosyl-(1->4)-beta-D-glucosyl-(1<->1)-ceramide + N-Acetyl-D-galactosamine <=> Globoside + H2O (R04184, EC 3.2.1.52). Catalysed by hexosaminidase: 135901439, 135901440, 135905210, 135908081, 135910447, 135913227, 135919330, 135919331, 135919350, 135921156.
- (2S,3S)-3-Hydroxy-2-methylbutanoyl-CoA <=> 2-Methylacetoacetyl-CoA. (2S,3S)-3-Hydroxy-2-methylbutanoyl-CoA + NAD+ <=> 2-Methylacetoacetyl-CoA + NADH + H+ (R04203, EC 1.1.1.178, 1.1.1.35). Catalysed by 3-hydroxyacyl-CoA dehydrogenase: 139048193; 3-hydroxyacyl-CoA dehydrogenase / 3-hydroxy-2-methylbutyryl-CoA dehydrogenase: scu (139059846).
- (2S,3S)-3-Hydroxy-2-methylbutanoyl-CoA <=> 2-Methylbut-2-enoyl-CoA. (2S,3S)-3-Hydroxy-2-methylbutanoyl-CoA <=> 2-Methylbut-2-enoyl-CoA + H2O (R04204, EC 4.2.1.17). Catalysed by enoyl-CoA hydratase: 135921891; enoyl-CoA hydratase / long-chain 3-hydroxyacyl-CoA dehydrogenase: Mtpalpha.
- 2-Methylbut-2-enoyl-CoA <=> (S)-2-Methylbutanoyl-CoA. (S)-2-Methylbutanoyl-CoA + Acceptor <=> 2-Methylbut-2-enoyl-CoA + Reduced acceptor (R03172, EC 1.3.8.1, 1.3.8.7). Catalysed by butyryl-CoA dehydrogenase: Arc42; acyl-CoA dehydrogenase: Mcad.
- 2-Aminoethylphosphonate <=> CMP-2-aminoethylphosphonate. CTP + 2-Aminoethylphosphonate <=> Diphosphate + CMP-2-aminoethylphosphonate (R04247, EC 2.7.7.14). Catalysed by ethanolamine-phosphate cytidylyltransferase: Pect.
- CMP-2-aminoethylphosphonate <=> Diacylglyceryl-2-aminoethylphosphonate. CMP-2-aminoethylphosphonate + 1,2-Diacyl-sn-glycerol <=> CMP + Diacylglyceryl-2-aminoethylphosphonate (R04920, EC 2.7.8.1). Catalysed by ethanolaminephosphotransferase: 135896444; choline/ethanolamine phosphotransferase: bbc, 135902528.
- O-1-Alk-1-enyl-2-acyl-sn-glycero-3-phosphoethanolamine <=> 1-Alkyl-2-acylglycerophosphoethanolamine. 1-Alkyl-2-acylglycerophosphoethanolamine + 2 Ferrocytochrome b5 + Oxygen + 2 H+ <=> O-1-Alk-1-enyl-2-acyl-sn-glycero-3-phosphoethanolamine + 2 Ferricytochrome b5 + 2 H2O (R04571, EC 1.14.19.77). Catalysed by plasmanylethanolamine desaturase: Kua (139050900).
- O-1-Alk-1-enyl-2-acyl-sn-glycero-3-phosphoethanolamine <=> 1-Alkenyl-2-acylglycerol. O-1-Alk-1-enyl-2-acyl-sn-glycero-3-phosphoethanolamine + CMP <=> 1-Alkenyl-2-acylglycerol + CDP-ethanolamine (R07384, EC 2.7.8.1). Catalysed by ethanolaminephosphotransferase: 135896444; choline/ethanolamine phosphotransferase: bbc, 135902528.
- O-1-Alk-1-enyl-2-acyl-sn-glycero-3-phosphoethanolamine <=> 2-Acyl-1-(1-alkenyl)-sn-glycero-3-phosphate. O-1-Alk-1-enyl-2-acyl-sn-glycero-3-phosphoethanolamine + H2O <=> 2-Acyl-1-(1-alkenyl)-sn-glycero-3-phosphate + Ethanolamine (R07385, EC 3.1.4.4). Catalysed by phospholipase D1/2: Pld; phospholipase D3/4: 135911901, 135912244.
- Phosphatidylinositol-3,4,5-trisphosphate <=> 1-Phosphatidyl-D-myo-inositol 4,5-bisphosphate. Phosphatidylinositol-3,4,5-trisphosphate + H2O <=> 1-Phosphatidyl-D-myo-inositol 4,5-bisphosphate + Orthophosphate (R04513, EC 3.1.3.67). Catalysed by phosphatidylinositol-3,4,5-trisphosphate 3-phosphatase and dual-specificity protein phosphatase PTEN: 135901077.
- Phosphatidylinositol-3,4,5-trisphosphate <=> 1-Phosphatidyl-D-myo-inositol 4,5-bisphosphate. ATP + 1-Phosphatidyl-D-myo-inositol 4,5-bisphosphate <=> ADP + Phosphatidylinositol-3,4,5-trisphosphate (R04545, EC 2.7.1.153). Catalysed by phosphatidylinositol-4,5-bisphosphate 3-kinase catalytic subunit alpha/beta/delta: Pi3K92E (135920424), 139056184.
- D-Galactosyl-N-acetyl-D-galactosaminyl-(N-acetylneuraminyl)-D-galactosyl-D-glucosylceramide <=> N-Acetyl-D-galactosaminyl-(N-acetylneuraminyl)-D-galactosyl-D-glucosylceramide. D-Galactosyl-N-acetyl-D-galactosaminyl-(N-acetylneuraminyl)-D-galactosyl-D-glucosylceramide + H2O <=> N-Acetyl-D-galactosaminyl-(N-acetylneuraminyl)-D-galactosyl-D-glucosylceramide + D-Galactose (R04633, EC 3.2.1.23). Catalysed by beta-galactosidase: 135898831, 135902555, 135903866, 135903867, 135917287, 135917289, 135917291, 135917292, 135917296, 135917299, 135917301, 135917307, 135917314, 135917334, 139049544, 139057208, 139057209.
- N-Acetyl-D-galactosaminyl-(N-acetylneuraminyl)-D-galactosyl-D-glucosylceramide <=> GM3. N-Acetyl-D-galactosaminyl-(N-acetylneuraminyl)-D-galactosyl-D-glucosylceramide + H2O <=> GM3 + N-Acetyl-D-galactosamine (R04586, EC 3.2.1.52). Catalysed by hexosaminidase: 135901439, 135901440, 135905210, 135908081, 135910447, 135913227, 135919330, 135919331, 135919350, 135921156.
- 21-Deoxycortisol <=> 11beta-Hydroxyprogesterone. 21-Deoxycortisol + [Oxidized NADPH---hemoprotein reductase] + H2O <=> 11beta-Hydroxyprogesterone + [Reduced NADPH---hemoprotein reductase] + Oxygen (R04852, EC 1.14.14.19). Catalysed by steroid 17alpha-monooxygenase / 17alpha-hydroxyprogesterone deacetylase: 135909649, 135909662, 135910800, 135916011.
- 5-Hydroxyindoleacetaldehyde <=> 5-Hydroxyindoleacetate. 5-Hydroxyindoleacetaldehyde + NAD+ + H2O <=> 5-Hydroxyindoleacetate + H+ + NADH (R04903, EC 1.2.1.3). Catalysed by aldehyde dehydrogenase (NAD+): 135898851, 135902225, 135913115, 139052995, 139054598; aldehyde dehydrogenase family 9 member A1: 135917001; aldehyde dehydrogenase family 7 member A1: Aldh7A1.
- 5-Hydroxykynurenamine <=> 4,6-Dihydroxyquinoline. 5-Hydroxykynurenamine + H2O + Oxygen <=> 4,6-Dihydroxyquinoline + Ammonia + Hydrogen peroxide + H2O (R04908, EC 1.4.3.4). Catalysed by monoamine oxidase: 135913624, 135914670.
